Glycine, serine and threonine metabolism in Neisseria lactamica
Subsystem of 486.36 (emmamglass/PATHGENN), a genome-scale metabolic model of Neisseria lactamica. It holds 19 reactions and 25 genes.
The model file names no subsystems; reactions are grouped by the subsystem or pathway that their identifiers have in BiGG, VMH, KEGG or MetaCyc, so a group may be only a fragment of its pathway.
Gene identifiers with a prefix, such as apo:Arcpr_1465, appear to be sequence matches in KEGG and can belong to other species.

reaction | equation | compartment | EC | gene rule | PMID
rxn30983_c: L-O-Phosphoserine phosphohydrolase | phosphoserine + H2O → L-Serine + Phosphate | cytosol | 3.1.3.3 | apo:Arcpr_1465 or nmq:NMBM04240196_1183 | -
rxn06044_c: Cdp-Diacylglycerol:L-Serine 3-Phosphatidyltransferase | L-Serine + CDP-diacylglycerol ⇌ CMP + H+ + ps_BS | cytosol | 2.7.8.8 | nla:NLA_11530 | -
rxn38130_c: 5,10-Methylenetetrahydrofolate:glycine hydroxymethyltransferase | L-Serine + Tetrahydrofolate ⇌ H2O + Glycine + 5-10-Methylenetetrahydrofolate | cytosol | 2.1.2.1 | nla:NLA_9410 or fnc:HMPREF0946_01282 | -
rxn30384_c: Glycine-Cleavage Complex (Lipoylprotein), Mitochondrial | Glycine + H+ + Lipoylprotein ⇌ CO2 + S-Aminomethyldihydrolipoylprotein | cytosol | 1.4.4.2 | nla:NLA_6060 | -
rxn06600_c: S-Aminomethyldihydrolipoylprotein:(6S)-Tetrahydrofolate Aminomethyltransferase (Ammonia-Forming) | S-Aminomethyldihydrolipoylprotein + Tetrahydrofolate ⇌ Dihydrolipolprotein + NH3 + 5-10-Methylenetetrahydrofolate | cytosol | 2.1.2.10 | age:AA314_08926 or nla:NLA_16600 | -
rxn30386_c: dihydrolipoylprotein:NAD+ oxidoreductase | NAD + Dihydrolipolprotein ⇌ Lipoylprotein + NADH + H+ | cytosol | 1.8.1.4 | nla:NLA_11770 or nmd:NMBG2136_0919 or nmq:NMBM04240196_1205 | -
rxn32961_c: L-Serine Ammonia-Lyase | L-Serine → NH3 + Pyruvate | cytosol | 4.2.1.13, 4.3.1.17, 4.3.1.19 | nla:NLA_13600 or nla:NLA_1730 | -
rxn33994_c: Tryptophan Synthase | L-Serine + Indoleglycerol phosphate ⇌ H2O + L-Tryptophan + Glyceraldehyde3-phosphate | cytosol | 4.2.1.20 | nla:NLA_15340 or nla:NLA_15640 | -
rxn16641_c: R09800 | Ectoine + H2O ⇌ (2S)-2-acetamido-4-aminobutanoate | cytosol | 3.5.4.44 | rei:IE4771_PB00253 | -
rxn20630_c: 3Php Transaminase | 2-Oxoglutarate + phosphoserine ⇌ 3-Phosphonooxypyruvate + L-Glutamate | cytosol | 2.6.1.52 | nla:NLA_6450 | -
rxn38153_c: ATP:L-homoserine O-phosphotransferase | ATP + L-Homoserine → O-Phospho-L-homoserine + ADP + H+ | cytosol | 2.7.1.39 | nmn:NMCC_0170 | -
rxn31088_c: O-Phospho-L-homoserine phospho-lyase (adding water) | H2O + O-Phospho-L-homoserine → Phosphate + L-Threonine | cytosol | 4.2.3.1, 4.2.99.2 | nla:NLA_10720 | -
rxn30143_c: L-serine dehydratase | L-Threonine → NH3 + 2-Oxobutyrate | cytosol | 4.3.1.19 | nla:NLA_13600 | -
rxn27724_c: Aspartate Kinase | ATP + L-Aspartate ⇌ ADP + 4-Phospho-L-aspartate | cytosol | 2.7.2.4 | nla:NLA_7800 | -
rxn33374_c: Aspartate-Semialdehyde Dehydrogenase | NADPH + 4-Phospho-L-aspartate + H+ ⇌ NADP + L-Aspartate4-semialdehyde + Phosphate | cytosol | 1.2.1.11 | kci:CKCE_0405 or nla:NLA_2430 | -
rxn27933_c: Homoserine Dehydrogenase | NAD + L-Homoserine ⇌ NADH + H+ + L-Aspartate4-semialdehyde | cytosol | 1.1.1.3 | nla:NLA_10340 | -
rxn27932_c: Homoserine Dehydrogenase | NADP + L-Homoserine ⇌ NADPH + H+ + L-Aspartate4-semialdehyde | cytosol | 1.1.1.3 | nla:NLA_10340 | -
rxn27943_c: D-Glycerate Dehydrogenase | NAD + Glycerate ⇌ Hydroxypyruvate + NADH + H+ | cytosol | 1.1.1.26, 1.1.1.29, 1.1.1.81 | nla:NLA_0030 | -
rxn33386_c: Aminoacetone:Oxygen Oxidoreductase(Deaminating) | Aminoacetone + H2O + O2 → NH3 + H2O2 + 2-Oxopropanal | cytosol | 1.4.3.21, 1.4.3.4 | bgz:XH91_30775 | -